Pathway: Starch and sucrose metabolism - Bacillus sp. BS34A
KEGG pathway bacl00500
Organism: Bacillus sp. BS34A (Prokaryotes > Bacteria > Bacilli > Bacillus)
The steps and any description are KEGG's general ones. This genome's genes are matched to them by orthology.
Class: Metabolism > Carbohydrate metabolism

[Glycogen biosynthesis, glucose-1P => glycogen/starch (module M00854, complete in this genome)]
Step 1: D-Glucose 1-phosphate => UDP-glucose. UTP + D-Glucose 1-phosphate <=> Diphosphate + UDP-glucose (R00289, EC 2.7.7.9). Catalysed by UTP--glucose-1-phosphate uridylyltransferase: yngB (BS34A_20140), gtaB_1 (BS34A_38780), gtaB_2 (BS34A_38820), ytdA (BS34A_33510).
Step 2: UDP-glucose => Amylose. UDP-glucose + Amylose <=> UDP + Amylose (R00292, EC 2.4.1.11). Catalysed by glycogen synthase: yqgM (BS34A_27320).
Step 3: From the substrate of step 1: D-Glucose 1-phosphate => ADP-glucose. ATP + D-Glucose 1-phosphate <=> Diphosphate + ADP-glucose (R00948, EC 2.7.7.27). Catalysed by glucose-1-phosphate adenylyltransferase: glgD (BS34A_33620), glgC (BS34A_33630).
Step 4: ADP-glucose => Amylose. ADP-glucose + Amylose <=> ADP + Amylose (R02421, EC 2.4.1.21). Catalysed by starch synthase: glgA (BS34A_33610).
Step 5: Amylose <=> Starch (R02110, EC 2.4.1.18). Catalysed by 1,4-alpha-glucan branching enzyme: glgB (BS34A_33640).

[Glycogen degradation, glycogen => glucose-6P (module M00855, partly present)]
Step 1: Starch => D-Glucose 1-phosphate. Starch + Orthophosphate <=> Amylose + D-Glucose 1-phosphate (R02111, EC 2.4.1.1). Catalysed by glycogen phosphorylase: glgP (BS34A_33600); pullulanase: amyX (BS34A_32590).
Step 2: D-Glucose 1-phosphate <=> D-Glucose 6-phosphate (R08639, EC 5.4.2.2). Catalysed by phosphoglucomutase: pgcA (BS34A_10510).

[Further reactions]
* D-Glucose 1-phosphate => CDP-glucose. CTP + D-Glucose 1-phosphate <=> Diphosphate + CDP-glucose (R00956, EC 2.7.7.33). Catalysed by glucose-1-phosphate cytidylyltransferase: yfnH (BS34A_08270).
* D-Glucose => D-Glucose 6-phosphate. ATP + D-Glucose <=> ADP + D-Glucose 6-phosphate (R00299, EC 2.7.1.2). Catalysed by glucokinase: glcK (BS34A_27260).
* beta-D-Glucose 1-phosphate <=> D-Glucose 6-phosphate (R11310, EC 5.4.2.6). Catalysed by beta-phosphoglucomutase: pgcM_2 (BS34A_37640).
* D-Glucose 6-phosphate <=> D-Fructose 6-phosphate (R00771, EC 5.3.1.9). Catalysed by glucose-6-phosphate isomerase: pgi (BS34A_34320).
* alpha,alpha'-Trehalose 6-phosphate => D-Glucose + D-Glucose 6-phosphate. H2O + alpha,alpha'-Trehalose 6-phosphate <=> D-Glucose + D-Glucose 6-phosphate (R00837, EC 3.2.1.122, 3.2.1.93). Catalysed by trehalose-6-phosphate hydrolase: treA (BS34A_08770); maltose-6'-phosphate glucosidase: malA (BS34A_09150).
* alpha,alpha-Trehalose => alpha,alpha'-Trehalose 6-phosphate. alpha,alpha-Trehalose + Protein N(pi)-phospho-L-histidine <=> alpha,alpha'-Trehalose 6-phosphate + Protein histidine (R02780, EC 2.7.1.201). Catalysed by sugar PTS system EIIA component: ypqE (BS34A_24510); trehalose PTS system EIIBC or EIIBCA component: treP (BS34A_08760).
* Cellobiose => 6-Phospho-beta-D-glucosyl-(1,4)-D-glucose. Protein N(pi)-phospho-L-histidine + Cellobiose <=> Protein histidine + 6-Phospho-beta-D-glucosyl-(1,4)-D-glucose (R11172, EC 2.7.1.205). Catalysed by cellobiose PTS system EIIA component: gmuA (BS34A_06670), licA (BS34A_41780); cellobiose PTS system EIIB component: gmuB (BS34A_06660), licB (BS34A_41800); cellobiose PTS system EIIC component: ywbA (BS34A_41580), gmuC (BS34A_06680), licC (BS34A_41790).
* 6-Phospho-beta-D-glucosyl-(1,4)-D-glucose => D-Glucose 6-phosphate + D-Glucose. 6-Phospho-beta-D-glucosyl-(1,4)-D-glucose + H2O <=> D-Glucose + D-Glucose 6-phosphate (R00839, EC 3.2.1.86). Catalysed by 6-phospho-beta-glucosidase: licH (BS34A_41770); 6-phospho-beta-glucosidase: bglC (BS34A_03980), gmuD (BS34A_06690), bglA (BS34A_43380), bglH (BS34A_42520).
* Cellulose => Cellodextrin. Cellulose + H2O <=> Cellulose + Cellodextrin (R11307, EC 3.2.1.4). Catalysed by endoglucanase: eglS (BS34A_20090).
* Cellodextrin <=> Cellobiose (R11308, EC 3.2.1.4). Catalysed by endoglucanase: eglS.
* Starch <=> Dextrin + Maltose (R02112, EC 3.2.1.1, 3.2.1.133). Catalysed by alpha-amylase: amyE (BS34A_03590); cyclomaltodextrinase / maltogenic alpha-amylase / neopullulanase: mdxD (BS34A_37710).
* Maltose => D-Glucose. Maltose + H2O <=> 2 D-Glucose (R00028, EC 3.2.1.20). Catalysed by alpha-glucosidase: yugT (BS34A_34240).
* Maltose => D-Glucose + beta-D-Glucose 1-phosphate. Maltose + Orthophosphate <=> D-Glucose + beta-D-Glucose 1-phosphate (R01555, EC 2.4.1.8). Catalysed by maltose phosphorylase: yvdK (BS34A_37660).
* Maltose => Maltose 6'-phosphate. Protein N(pi)-phospho-L-histidine + Maltose <=> Protein histidine + Maltose 6'-phosphate (R04111, EC 2.7.1.208). Catalysed by alpha-glucoside PTS system EIICB component: malP (BS34A_09170); sugar PTS system EIIA component: ypqE.
* Maltose 6'-phosphate => D-Glucose + D-Glucose 6-phosphate. H2O + Maltose 6'-phosphate <=> D-Glucose + D-Glucose 6-phosphate (R00838, EC 3.2.1.122). Catalysed by maltose-6'-phosphate glucosidase: malA.
* Dextrin => D-Glucose. Dextrin + H2O <=> D-Glucose + Dextrin (R01791, EC 3.2.1.10). Catalysed by oligo-1,6-glucosidase: ycdG (BS34A_03390), malL (BS34A_37650).
* Cyclomaltodextrin => Maltodextrin. Cyclomaltodextrin + H2O <=> Maltodextrin (R03122, EC 3.2.1.54). Catalysed by cyclomaltodextrinase / maltogenic alpha-amylase / neopullulanase: mdxD.
* Maltodextrin => Maltose. Maltodextrin + H2O <=> Maltose (R11262, EC 3.2.1.1, 3.2.1.133). Catalysed by alpha-amylase: amyE; cyclomaltodextrinase / maltogenic alpha-amylase / neopullulanase: mdxD.
* Sucrose => D-Glucose + D-Fructose. Sucrose + H2O <=> D-Fructose + D-Glucose (R00801, EC 3.2.1.10, 3.2.1.20, 3.2.1.26). Catalysed by oligo-1,6-glucosidase: ycdG, malL; alpha-glucosidase: yugT; beta-fructofuranosidase: sacA (BS34A_41220).
* D-Fructose => D-Fructose 6-phosphate. ATP + D-Fructose <=> ADP + D-Fructose 6-phosphate (R00760, EC 2.7.1.4). Catalysed by fructokinase: gmuE (BS34A_06710), ydjE (BS34A_07090).
* Sucrose => Sucrose 6-phosphate. Sucrose + Protein N(pi)-phospho-L-histidine <=> Sucrose 6-phosphate + Protein histidine (R00811, EC 2.7.1.211). Catalysed by sucrose PTS system EIIBCA or EIIBC component: sacX (BS34A_41600), sacP_1 (BS34A_41230), ybbF (BS34A_02200).
* Sucrose 6-phosphate => D-Fructose + D-Glucose 6-phosphate. Sucrose 6-phosphate + H2O <=> D-Fructose + D-Glucose 6-phosphate (R03921, EC 3.2.1.26). Catalysed by beta-fructofuranosidase: sacA.
* Isomaltose => D-Glucose. Isomaltose + H2O <=> alpha-D-Glucose + D-Glucose (R01718, EC 3.2.1.10). Catalysed by oligo-1,6-glucosidase: ycdG, malL.
* Sucrose => Levan + D-Glucose. D-Glucose + Levan <=> Sucrose + Levan (R05140, EC 2.4.1.10). Catalysed by levansucrase: sacB (BS34A_37530).
* Levan <=> Levanbiose (R11311, EC 3.2.1.65). Catalysed by levanase: levB (BS34A_37540).

[Modules complete in this genome]
* Glycogen biosynthesis, glucose-1P => glycogen/starch (M00854)
